One subsystem of Path2Models BMID000000140598, a genome-scale metabolic model of Natranaerobius thermophilus (strain ATCC BAA-1301 / DSM 18059 / JW/NM-WN-LF): 14 reactions and 13 genes.
The model assigns no subsystems; reactions are grouped by the KEGG pathway of their KEGG reaction, so a group may be only a fragment of its pathway. Arrows are two-way because the pipeline did not curate directions.

1. ATP:alpha-D-glucose 6-phosphotransferase, EC 2.7.1.1, 2.7.1.2
   H(+) + alpha-D-glucose 6-phosphate(2-) + ADP ⇌ ATP + alpha-D-glucose  (intracellular)
   Genes: Nther_2005

2. alpha-D-Glucose 6-phosphate phosphohydrolase, EC 3.1.3.9
   H2O + alpha-D-glucose 6-phosphate(2-) ⇌ phosphate + alpha-D-glucose  (intracellular)
   Genes: Nther_2005

3. UTP:alpha-D-glucose-1-phosphate uridylyltransferase, EC 2.7.7.9
   H(+) + diphosphate(3-) + UDP-D-glucose(2-) ⇌ H(+) + UTP (3-) + alpha-D-glucose 1-phosphate(2-)  (intracellular)
   Genes: Nther_2537 or MetaCyc_GHRL_1619_MONOMER or MetaCyc_GHRL_2597_MONOMER

4. alpha-D-Glucose 1-phosphate 1,6-phosphomutase, EC 5.4.2.10, 5.4.2.2, 5.4.2.5, 5.4.2.6, 5.4.2.8
   alpha-D-glucose 6-phosphate(2-) ⇌ alpha-D-glucose 1-phosphate(2-)  (intracellular)
   Genes: MetaCyc_GHRL_1159_MONOMER

5. UTP:D-Tagatose 6-phosphate 1-phosphotransferase, EC 2.7.1.11
   2 H(+) + D-tagatose 1,6-bisphosphate + UDP ⇌ UTP (3-) + D-tagatofuranose 6-phosphate(2-)  (intracellular)
   Genes: Nther_2004

6. ATP:D-tagatose-6-phosphate 1-phosphotransferase, EC 2.7.1.11, 2.7.1.144, 2.7.1.145, 2.7.1.56
   H(+) + D-tagatose 1,6-bisphosphate + ADP ⇌ ATP + D-tagatofuranose 6-phosphate(2-)  (intracellular)
   Genes: Nther_2004

7. CTP:D-Tagatose 6-phosphate 1-phosphotransferase, EC 2.7.1.11
   2 H(+) + D-tagatose 1,6-bisphosphate + CDP ⇌ CTP(3-) + D-tagatofuranose 6-phosphate(2-)  (intracellular)
   Genes: Nther_2004

8. ITP:D-Tagatose 6-phosphate 1-phosphotransferase, EC 2.7.1.11
   2 H(+) + D-tagatose 1,6-bisphosphate + IDP ⇌ ITP(3-) + D-tagatofuranose 6-phosphate(2-)  (intracellular)
   Genes: Nther_2004

9. D-Galactose 6-phosphate ketol-isomerase, EC 5.3.1.26
   D-tagatofuranose 6-phosphate(2-) ⇌ D-galactose 6-phosphate  (intracellular)
   Genes: MetaCyc_GHRL_2920_MONOMER

10. Lactose 6-phosphate 6-phosphogalactohydrolase, EC 3.2.1.85
   H2O + lactose 6-phosphate ⇌ beta-D-glucose + D-galactose 6-phosphate  (intracellular)

11. UTP:alpha-D-galactose-1-phosphate uridylyltransferase, EC 2.7.7.10
   H(+) + diphosphate(3-) + UDP-alpha-D-galactose ⇌ H(+) + UTP (3-) + alpha-D-galactose 1-phosphate(2-)  (intracellular)
   Genes: MetaCyc_GHRL_1619_MONOMER or MetaCyc_GHRL_2597_MONOMER

12. UDP-glucose 4-epimerase, EC 5.1.3.2
   UDP-D-glucose(2-) ⇌ UDP-alpha-D-galactose  (intracellular)
   Genes: Nther_1573 or Nther_1582 or Nther_2382 or MetaCyc_GHRL_1609_MONOMER

13. D-tagatose 1,6-bisphosphate D-glyceraldehyde-3-phosphate-lyase (glycerone-phosphate-forming), EC 4.1.2.40
   D-tagatose 1,6-bisphosphate ⇌ D-glyceraldehyde 3-phosphate + glycerone phosphate  (intracellular)
   Genes: MetaCyc_GHRL_2939_MONOMER

14. N-acetyl-D-galactosamine 6-phosphate amidohydrolase, EC 3.5.1.25
   H2O + N-acetyl-D-galactosamine 6-phosphate ⇌ acetate + D-galactosamine 6-phosphate  (intracellular)
   Genes: MetaCyc_GHRL_2829_MONOMER

Subsystem: Galactose metabolism